SRR9205560.asm1 (Gibbons-Lab/2021_microbiome_course_data): Transport, Outer Membrane Porin
Organism: an organism or community that the file does not name
85 reactions and 5 genes.
The model file names no subsystems; reactions are grouped by the subsystem or pathway that their identifiers have in BiGG, VMH, KEGG or MetaCyc, so a group may be only a fragment of its pathway.

1. 3AMP transport via diffusion (extracellular to periplasm) (3AMPtex)
   3 AMP [extracellular space] <-> 3 AMP [periplasm]

2. 3CMP transport via diffusion (extracellular to periplasm) (3CMPtex)
   3 CMP [extracellular space] <-> 3 CMP [periplasm]

3. LalaDgluMdap (tripeptide) transport via diffusion (extracellular to periplasm) (3PEPTtex)
   L-alanine-D-glutamate-meso-2,6-diaminoheptanedioate [extracellular space] <-> L-alanine-D-glutamate-meso-2,6-diaminoheptanedioate [periplasm]

4. Adenine transport via diffusion (extracellular to periplasm) (ADEtex)
   Adenine [extracellular space] <-> Adenine [periplasm]

5. AEP transport via diffusion extracellular to periplasm (AEPtex)
   2-Aminoethylphosphonate [extracellular space] <-> 2-Aminoethylphosphonate [periplasm]

6. L-alanine transport via diffusion (extracellular to periplasm) (ALAtex)
   L-Alanine [extracellular space] <-> L-Alanine [periplasm]

7. GlcNAc-anhMurNAc transport via diffusion (extracellular to periplasm) (ANHGMtex)
   N-Acetyl-D-glucosamine(anhydrous)N-Acetylmuramic acid [extracellular space] <-> N-Acetyl-D-glucosamine(anhydrous)N-Acetylmuramic acid [periplasm]

8. L-arginine transport via diffusion (extracellular to periplasm) (ARGtex)
   L-Arginine [extracellular space] <-> L-Arginine [periplasm]

9. L-asparagine transport via diffusion (extracellular to periplasm) (ASNtex)
   L-Asparagine [extracellular space] <-> L-Asparagine [periplasm]

10. Butyrate transport via diffusion (extracellular to periplasm) (BUTtex)
   Butyrate (n-C4:0) [extracellular space] <-> Butyrate (n-C4:0) [periplasm]

11. Cadmium (Cd+2) transport via diffusion (extracellular to periplasm) (CD2tex)
   Cadmium [extracellular space] <-> Cadmium [periplasm]

12. Choline transport via diffusion (extracellular to periplasm) (CHLtex)
   Choline [extracellular space] <-> Choline [periplasm]

13. Cellobiose transport transport via diffusion extracellular to periplasm (CLBtex)
   Cellobiose [extracellular space] <-> Cellobiose [periplasm]

14. Chloramphenicol transport via diffusion (extracellular to periplasm) (CMtex)
   Chloramphenicol [extracellular space] <-> Chloramphenicol [periplasm]

15. CO2 transport via diffusion (extracellular to periplasm) (CO2tex)
   CO2 [extracellular space] <-> CO2 [periplasm]
   Genes: none (spontaneous)

16. L-carnitine transport via diffusion (extracellular to periplasm) (CRNtex)
   L-Carnitine [extracellular space] <-> L-Carnitine [periplasm]

17. Cyanide transport via diffusion (extracellular to periplasm) (CYANtex)
   Hydrogen cyanide [extracellular space] <-> Hydrogen cyanide [periplasm]

18. DAMP transport via diffusion (extracellular to periplasm) (DAMPtex)
   DAMP [extracellular space] <-> DAMP [periplasm]

19. 1,5-Diaminopentane transport via diffusion (extracellular to periplasm) (DAPtex)
   1,5-Diaminopentane [extracellular space] <-> 1,5-Diaminopentane [periplasm]

20. Decanoate transport via diffusion (extracellular to periplasm) (DCAtex)
   Decanoate (n-C10:0) [extracellular space] <-> Decanoate (n-C10:0) [periplasm]

21. DCMP transport via diffusion (extracellular to periplasm) (DCMPtex)
   DCMP [extracellular space] <-> DCMP [periplasm]

22. DGMP transport via diffusion (extracellular to periplasm) (DGMPtex)
   DGMP [extracellular space] <-> DGMP [periplasm]

23. DIMP transport via diffusion (extracellular to periplasm) (DIMPtex)
   DIMP C10H12N4O7P [extracellular space] <-> DIMP C10H12N4O7P [periplasm]

24. Doxorubicin transport via diffusion (extracellular to periplasm) (DOXRBCNtex)
   Doxorubicin [extracellular space] <-> Doxorubicin [periplasm]

25. Deoxyribose transport via diffusion extracellular to periplasm (DRIBtex)
   Deoxyribose [extracellular space] <-> Deoxyribose [periplasm]

26. DTMP transport via diffusion (extracellular to periplasm) (DTMPtex)
   DTMP [extracellular space] <-> DTMP [periplasm]

27. DUMP transport via diffusion (extracellular to periplasm) (DUMPtex)
   DUMP [extracellular space] <-> DUMP [periplasm]

28. D-lactate transport via diffusion (extracellular to periplasm) (D_LACtex)
   D-Lactate [extracellular space] <-> D-Lactate [periplasm]

29. Iron (II) transport via diffusion (extracellular to periplasm) (FE2tex)
   Fe2+ [extracellular space] <-> Fe2+ [periplasm]
   Genes: k141_166_149

30. D-fructose transport via diffusion (extracellular to periplasm) (FRUtex)
   D-Fructose [extracellular space] <-> D-Fructose [periplasm]

31. L-fucose transport via diffusion (extracellular to periplasm) (FUCtex)
   L-Fucose [extracellular space] <-> L-Fucose [periplasm]

32. Fusidic acid transport via diffusion (extracellular to periplasm) (FUSAtex)
   Fusidic acid [extracellular space] <-> Fusidic acid [periplasm]

33. Beta D-galactose transport via diffusion (extracellular to periplasm) (GALBDtex)
   Beta D-Galactose [extracellular space] <-> Beta D-Galactose [periplasm]

34. D-galactarte transport via diffusion (extracellular to periplasm) (GALCTtex)
   D-Galactarate [extracellular space] <-> D-Galactarate [periplasm]

35. D-glucuronat transport via diffusion (extracellular to periplasm) (GLCURtex)
   D-Glucuronate [extracellular space] <-> D-Glucuronate [periplasm]

36. L-glutamine transport via diffusion (extracellular to periplasm) (GLNtex)
   L-Glutamine [extracellular space] <-> L-Glutamine [periplasm]

37. L-glutamate transport via diffusion (extracellular to periplasm) (GLUtex)
   L-Glutamate [extracellular space] <-> L-Glutamate [periplasm]

38. Glycine betaine transport via diffusion (extracellular to periplasm) (GLYBtex)
   Glycine betaine [extracellular space] <-> Glycine betaine [periplasm]

39. Glycerol-3-phosphate transport via diffusion (extracellular to periplasm) (GLYC3Ptex)
   Glycerol 3-phosphate [extracellular space] <-> Glycerol 3-phosphate [periplasm]

40. Glycolate transport via diffusion (extracellular to periplasm) (GLYCLTtex)
   Glycolate [extracellular space] <-> Glycolate [periplasm]

41. Hydrogen peroxide transport via diffusion (external) (H2O2tex)
   Hydrogen peroxide [extracellular space] <-> Hydrogen peroxide [periplasm]
   Genes: none (spontaneous)

42. H2O transport via diffusion (extracellular to periplasm) (H2Otex)
   H2O [extracellular space] <-> H2O [periplasm]
   Genes: none (spontaneous)

43. H2s transport via diffusion (extracellular to periplasm) (H2Stex)
   Hydrogen sulfide [extracellular space] <-> Hydrogen sulfide [periplasm]

44. Hydrogen transport via diffusion (extracellular to periplasm) (H2tex)
   Hydrogen [extracellular space] <-> Hydrogen [periplasm]
   Genes: k141_141_33 and k141_141_35

45. L-histidine transport via diffusion (extracellular to periplasm) (HIStex)
   L-Histidine [extracellular space] <-> L-Histidine [periplasm]

46. Hexanoate transport via diffusion (extracellular to periplasm) (HXAtex)
   Hexanoate (n-C6:0) [extracellular space] <-> Hexanoate (n-C6:0) [periplasm]

47. L-isoleucine transport via diffusion (extracellular to periplasm) (ILEtex)
   L-Isoleucine [extracellular space] <-> L-Isoleucine [periplasm]

48. Indole transport via diffusion (extracellular to periplasm) (INDOLEtex)
   Indole [extracellular space] <-> Indole [periplasm]

49. L-alanyl-D-glutamate transport via diffusion (extracellular to periplasm) (LALADGLUtex)
   L-alanine-D-glutamate [extracellular space] <-> L-alanine-D-glutamate [periplasm]

50. L-alanyl-L-glutamate transport via diffusion (extracellular to periplasm) (LALALGLUtex)
   L-alanine-L-glutamate [extracellular space] <-> L-alanine-L-glutamate [periplasm]

51. L-leucine transport via diffusion (extracellular to periplasm) (LEUtex)
   L-Leucine [extracellular space] <-> L-Leucine [periplasm]

52. L-Lyxose transport via diffusion (extracellular to periplasm) (LYXtex)
   L-Lyxose [extracellular space] <-> L-Lyxose [periplasm]

53. L-lactate transport via diffusion (extracellular to periplasm) (L_LACtex)
   L-Lactate [extracellular space] <-> L-Lactate [periplasm]

54. D-mannose transport via diffusion (extracellular to periplasm) (MANtex)
   D-Mannose [extracellular space] <-> D-Mannose [periplasm]

55. Methanol transport via diffusion (extracellular to periplasm) (MEOHtex)
   Methanol [extracellular space] <-> Methanol [periplasm]
   Genes: none (spontaneous)

56. L-methionine transport via diffusion (extracellular to periplasm) (METtex)
   L-Methionine [extracellular space] <-> L-Methionine [periplasm]

57. Magnesium (Mg+2) transport via diffusion (extracellular to periplasm) (MG2tex)
   Magnesium [extracellular space] <-> Magnesium [periplasm]
   Genes: k141_142_20

58. Ammonia transport via diffusion (extracellular to periplasm) (NH4tex)
   Ammonium [extracellular space] <-> Ammonium [periplasm]
   Genes: none (spontaneous)

59. Nitrite transport via diffusion (extracellular to periplasm) (NO2tex)
   Nitrite [extracellular space] <-> Nitrite [periplasm]

60. Nitrate transport via diffusion (extracellular to periplasm) (NO3tex)
   Nitrate [extracellular space] <-> Nitrate [periplasm]

61. Oxygen transport via diffusion (extracellular to periplasm) (O2tex)
   O2 [extracellular space] <-> O2 [periplasm]
   Genes: none (spontaneous)

62. Octanoate transport via diffusion (extracellular to periplasm) (OCTAtex)
   Octanoate (n-C8:0) [extracellular space] <-> Octanoate (n-C8:0) [periplasm]

63. Phenethylacetaldehyde transport via diffusion (extracellular to periplasm) (PACALDtex)
   Phenylacetaldehyde [extracellular space] <-> Phenylacetaldehyde [periplasm]

64. Phenethylamine transport via diffusion (extracellular to periplasm) (PEAMNtex)
   Phenethylamine [extracellular space] <-> Phenethylamine [periplasm]

65. L-Prolinylglycine transport via diffusion (extracellular to periplasm) (PROGLYtex)
   L-Prolinylglycine [extracellular space] <-> L-Prolinylglycine [periplasm]

66. L-proline transport via diffusion (extracellular to periplasm) (PROtex)
   L-Proline [extracellular space] <-> L-Proline [periplasm]

67. Ribose transport via diffusion (extracellular to periplasm) (RIBtex)
   D-Ribose [extracellular space] <-> D-Ribose [periplasm]

68. L-rhamnose transport via diffusion (extracellular to periplasm) (RMNtex)
   L-Rhamnose [extracellular space] <-> L-Rhamnose [periplasm]

69. Selenate transport via diffusion (extracellular to periplasm) (SELtex)
   Selenate [extracellular space] <-> Selenate [periplasm]

70. L-serine transport via diffusion (extracellular to periplasm) (SERtex)
   L-Serine [extracellular space] <-> L-Serine [periplasm]

71. Selenite transport via diffusion (extracellular to periplasm) (SLNTtex)
   Selenite [extracellular space] <-> Selenite [periplasm]

72. Sulfite transport via diffusion (extracellular to periplasm) (SO3tex)
   Sulfite [extracellular space] <-> Sulfite [periplasm]

73. Sulfate transport via diffusion (extracellular to periplasm) (SO4tex)
   Sulfate [extracellular space] <-> Sulfate [periplasm]
   Genes: k141_156_189

74. Sucrose transport transport via diffusion (extracellular to periplasm) (SUCRtex)
   Sucrose [extracellular space] <-> Sucrose [periplasm]

75. Thiocyanate transport via diffusion (extracellular to periplasm) (TCYNTtex)
   Thiocyanate [extracellular space] <-> Thiocyanate [periplasm]

76. L-threonine transport via diffusion (extracellular to periplasm) (THRtex)
   L-Threonine [extracellular space] <-> L-Threonine [periplasm]

77. Trehalose transport via diffusion (extracellular to periplasm) (TREtex)
   Trehalose [extracellular space] <-> Trehalose [periplasm]

78. Thiosulfate transport via diffusion (extracellular to periplasm) (TSULtex)
   Thiosulfate [extracellular space] <-> Thiosulfate [periplasm]

79. Tetracycline transport via diffusion (extracellular to periplasm) (TTRCYCtex)
   Tetracycline [extracellular space] <-> Tetracycline [periplasm]

80. UDP-N-acetyl-D-glucosamine transport via diffusion (extracellular to periplasm) (UACGAMtex)
   UDP-N-acetyl-D-glucosamine [extracellular space] <-> UDP-N-acetyl-D-glucosamine [periplasm]

81. Uracil transport via diffusion (extracellular to periplasm) (URAtex)
   Uracil [extracellular space] <-> Uracil [periplasm]

82. L-valine transport via diffusion (extracellular to periplasm) (VALtex)
   L-Valine [extracellular space] <-> L-Valine [periplasm]

83. Xanthine transport via diffusion (extracellular to periplasm) (XANtex)
   Xanthine [extracellular space] <-> Xanthine [periplasm]

84. XMP transport via diffusion (extracellular to periplasm) (XMPtex)
   Xanthosine 5'-phosphate [extracellular space] <-> Xanthosine 5'-phosphate [periplasm]

85. D-xylose transport via diffusion (extracellular to periplasm) (XYLtex)
   D-Xylose [extracellular space] <-> D-Xylose [periplasm]

Genes: k141_166_149, k141_141_33, k141_141_35, k141_142_20, k141_156_189